Organism: Bos taurus
Category: Metabolic

Description
A triglyceride (TG, triacylglycerol, TAG, or triacylglyceride) is an ester derived from glycerol and three fatty acids. Triglycerides are the main constituents of body fat in humans and other animals, as well as vegetable fat. They are also present in the blood to enable the bidirectional transference of adipose fat and blood glucose from the liver, and are a major component of human skin oils (Wikipedia). De novo biosynthesis of triglycerides is also known as the phosphatidic acid pathway, and it is mainly associated with the liver and adipose tissue. All membrane-localized enzymes are coloured dark green in the image. First, dihydroxyacetone phosphate (or glycerone phosphate) from glycolysis is used by the cytosolic enzyme glycerol-3-phosphate dehydrogenase [NAD(+)] to synthesize sn-glycerol 3-phosphate. Second, the mitochondrial outer membrane enzyme glycerol-3-phosphate acyltransferase esterifies an acyl-group to the sn-1 position of sn-glycerol 3-phosphate to form 1-acyl-sn-glycerol 3-phosphate (lysophosphatidic acid or LPA). The next three steps are localized to the endoplasmic reticulum membrane. The enzyme 1-acyl-sn-glycerol-3-phosphate acyltransferase converts LPA into phosphatidic acid (1,2-diacyl-sn-glycerol 3-phosphate) by esterifying an acyl-group to the sn-2 position of the glycerol backbone. Next, magnesium-dependent phosphatidate phosphatase catalyzes the conversion of phosphatidic acid into diacylglycerol. Last, the enzyme diacylglycerol O-acyltransferase synthesizes triacylglycerol from diacylglycerol and a fatty acyl-CoA.

Reactions
1. NADH + Dihydroxyacetone phosphate + Hydrogen Ion => NAD + Glycerol 3-phosphate; catalysed by Glycerol-3-phosphate dehydrogenase [NAD(+)], cytoplasmic (GPD1)
2. Tetradecanoyl-CoA + Glycerol 3-phosphate => Coenzyme A + LPA(14:0/0:0); catalysed by Dihydroxyacetone phosphate acyltransferase (GNPAT)
3. Transport: LPA(14:0/0:0) [Mitochondrial Outer Membrane] => LPA(14:0/0:0) [Endoplasmic Reticulum Membrane]
4. LPA(14:0/0:0) + cis-Vaccenoyl-CoA => Coenzyme A + PA(14:0/18:1(11Z)); catalysed by 1-acyl-sn-glycerol-3-phosphate acyltransferase alpha (AGPAT1)
5. Water + PA(14:0/18:1(11Z)) => DG(14:0/18:1(11Z)/0:0) + Phosphate; catalysed by Lipin 1 (LPIN1)
6. DG(14:0/18:1(11Z)/0:0) + Eicosatetraenoyl-CoA => Coenzyme A + TG(14:0/18:1(11Z)/20:4(8Z,11Z,14Z,17Z)); catalysed by Diacylglycerol O-acyltransferase 1 (DGAT1)

Linked pathways
Glycolysis via Dihydroxyacetone phosphate

Proteins
Glycerol-3-phosphate dehydrogenase [NAD(+)], cytoplasmic (GPD1, Q5EA88); Dihydroxyacetone phosphate acyltransferase (GNPAT, A4IF87); Lipin 1 (LPIN1, E1BPE8); Diacylglycerol O-acyltransferase 1 (DGAT1, Q8MK44); 1-acyl-sn-glycerol-3-phosphate acyltransferase alpha (AGPAT1, Q95JH2)

Metabolites
Coenzyme A; DG(14:0/18:1(11Z)/0:0); Dihydroxyacetone phosphate; Eicosatetraenoyl-CoA; Glycerol 3-phosphate; Hydrogen Ion; LPA(14:0/0:0); NAD; NADH; PA(14:0/18:1(11Z)); Phosphate; TG(14:0/18:1(11Z)/20:4(8Z,11Z,14Z,17Z)); Tetradecanoyl-CoA; Water; cis-Vaccenoyl-CoA

Pathway: De Novo Triacylglycerol Biosynthesis TG(14:0/18:1(11Z)/20:4(8Z,11Z,14Z,17Z)) (SMP0072823, PW073839)